Cardiolipin Biosynthesis CL(18:2(9Z,12Z)/16:0/20:4(5Z,8Z,11Z,14Z)/22:6(4Z,7Z,10Z,13Z,16Z,19Z)) (SMP0216962)

Organism: Homo sapiens
Category: Metabolic

Summary
Cardiolipin (CL) is an important component of the inner mitochondrial membrane where it constitutes about 20% of the total lipid composition. It is essential for the optimal function of numerous enzymes that are involved in mitochondrial energy metabolism (Wikipedia). Cardiolipin biosynthesis occurs mainly in the mitochondria, but there also exists an alternative synthesis route for CDP-diacylglycerol that takes place in the endoplasmic reticulum. This second route may supplement this pathway. All membrane-localized enzymes are coloured dark green in the image. First, dihydroxyacetone phosphate (or glycerone phosphate) from glycolysis is used by the cytosolic enzyme glycerol-3-phosphate dehydrogenase [NAD(+)] to synthesize sn-glycerol 3-phosphate. Second, the mitochondrial outer membrane enzyme glycerol-3-phosphate acyltransferase esterifies an acyl-group to the sn-1 position of sn-glycerol 3-phosphate to form 1-acyl-sn-glycerol 3-phosphate (lysophosphatidic acid or LPA). Third, the enzyme 1-acyl-sn-glycerol-3-phosphate acyltransferase converts LPA into phosphatidic acid (PA or 1,2-diacyl-sn-glycerol 3-phosphate) by esterifying an acyl-group to the sn-2 position of the glycerol backbone. PA is then transferred to the inner mitochondrial membrane to continue cardiolipin synthesis. Fourth, magnesium-dependent phosphatidate cytidylyltransferase catalyzes the conversion of PA into CDP-diacylglycerol. Fifth, CDP-diacylglycerol--glycerol-3-phosphate 3-phosphatidyltransferase synthesizes phosphatidylglycerophosphate (PGP). Sixth, phosphatidylglycerophosphatase and protein-tyrosine phosphatase dephosphorylates PGP to form phosphatidylglycerol (PG). Last, cardiolipin synthase catalyzes the synthesis of cardiolipin by transferring a phosphatidyl group from a second CDP-diacylglycerol to PG. It requires a divalent metal cation cofactor.

References
PMID 16678169, PMID 21173190, PMID 22409430, PMID 18238778, PMID 16460752, PMID 24549054, PMID 7772607, PMID 14702039, PMID 17974005